# Cardiolipin Biosynthesis CL(a-13:0/16:0/i-16:0/19:0) (SMP0685003)

Organism: Rattus norvegicus
Category: Metabolite Pathway / Metabolic
Propagated by homology from SMP0234785

## Description
Cardiolipin (CL) is an important component of the inner mitochondrial membrane where it constitutes about 20% of the total lipid composition. It is essential for the optimal function of numerous enzymes that are involved in mitochondrial energy metabolism (Wikipedia). Cardiolipin biosynthesis occurs mainly in the mitochondria, but there also exists an alternative synthesis route for CDP-diacylglycerol that takes place in the endoplasmic reticulum. This second route may supplement this pathway. All membrane-localized enzymes are coloured dark green in the image. First, dihydroxyacetone phosphate (or glycerone phosphate) from glycolysis is used by the cytosolic enzyme glycerol-3-phosphate dehydrogenase [NAD(+)] to synthesize sn-glycerol 3-phosphate. Second, the mitochondrial outer membrane enzyme glycerol-3-phosphate acyltransferase esterifies an acyl-group to the sn-1 position of sn-glycerol 3-phosphate to form 1-acyl-sn-glycerol 3-phosphate (lysophosphatidic acid or LPA). Third, the enzyme 1-acyl-sn-glycerol-3-phosphate acyltransferase converts LPA into phosphatidic acid (PA or 1,2-diacyl-sn-glycerol 3-phosphate) by esterifying an acyl-group to the sn-2 position of the glycerol backbone. PA is then transferred to the inner mitochondrial membrane to continue cardiolipin synthesis. Fourth, magnesium-dependent phosphatidate cytidylyltransferase catalyzes the conversion of PA into CDP-diacylglycerol. Fifth, CDP-diacylglycerol--glycerol-3-phosphate 3-phosphatidyltransferase synthesizes phosphatidylglycerophosphate (PGP). Sixth, phosphatidylglycerophosphatase and protein-tyrosine phosphatase dephosphorylates PGP to form phosphatidylglycerol (PG). Last, cardiolipin synthase catalyzes the synthesis of cardiolipin by transferring a phosphatidyl group from a second CDP-diacylglycerol to PG. It requires a divalent metal cation cofactor.

## References
PMID 15057822, PMID 22673903, PMID 15489334, PMID 15632090